One subsystem of AGORA2 Salmonella enterica subsp enterica serovar Typhi str BL196, a genome-scale metabolic model of Salmonella enterica subsp enterica serovar Typhi str BL196, version 2.01: 5 reactions and 4 genes.

1. GD1b synthase
   CMP-N-acetyl-beta-neuraminate(2-) + ganglioside GM1 <=> CMP + GD1b + H+  (cytosol)
   Genes: WP_000348078.1 or STBL196_RS0114405

2. GD2 synthase
   N-Acetyl-D-galactosaminyl-1,4-beta-N-acetylneuraminyl-2,3-alpha-D- galactosyl-1,4-beta-D-glucosylceramide + CMP-N-acetyl-beta-neuraminate(2-) <=> CMP + GD2 + H+  (cytosol)
   Genes: STBL196_RS0114405 or WP_000348078.1

3. GQ1 synthase
   CMP-N-acetyl-beta-neuraminate(2-) + GT1a <=> CMP + GQ1 + H+  (cytosol)
   Genes: WP_000348078.1 or STBL196_RS0114405

4. GT1b synthase
   CMP-N-acetyl-beta-neuraminate(2-) + N-acetylneuraminosyl-D-galactosyl-N-acetyl-D-galactosaminyl-(N-acetylneuraminosyl)-D-galactosyl-D-glucosylceramide dianion <=> CMP + GT1b + H+  (cytosol)
   Genes: WP_000348078.1 or STBL196_RS0114405

5. Sialidase, Cytosol (Neu2)
   GT1b + H2O => N-acetylneuraminate + GD1b  (cytosol)
   Genes: STBL196_RS0101720 or WP_000871556.1
   MetaNetX MNXR85310

Genes: WP_000348078.1, STBL196_RS0114405, STBL196_RS0101720, WP_000871556.1

Subsystem: O-glycan degradation